A KEGG organism pathway
Organism: Sutterella faecalis (Prokaryotes > Bacteria > Betaproteobacteria > Sutterella)
The steps and any description are KEGG's general ones. This genome's genes are matched to them by orthology.

[Reaction sequence 1]
1. ADP => dADP. dADP + Thioredoxin disulfide + H2O <=> Thioredoxin + ADP (R02017, EC 1.17.4.1). Catalysed by ribonucleoside-diphosphate reductase alpha chain: FG381_01625; ribonucleoside-diphosphate reductase beta chain: FG381_01630.
2. dADP <=> dATP. ATP + dADP <=> ADP + dATP (R01137, EC 2.7.4.6). Catalysed by nucleoside-diphosphate kinase: FG381_05850.
3. New starting compound: GDP => dGDP. dGDP + Thioredoxin disulfide + H2O <=> GDP + Thioredoxin (R02019, EC 1.17.4.1). Catalysed by ribonucleoside-diphosphate reductase alpha chain: FG381_01625; ribonucleoside-diphosphate reductase beta chain: FG381_01630.
4. dGDP <=> dGTP. ATP + dGDP <=> ADP + dGTP (R01857, EC 2.7.4.6). Catalysed by nucleoside-diphosphate kinase: FG381_05850.
5. New starting compound: CDP => dCDP. dCDP + Thioredoxin disulfide + H2O <=> Thioredoxin + CDP (R02024, EC 1.17.4.1). Catalysed by ribonucleoside-diphosphate reductase alpha chain: FG381_01625; ribonucleoside-diphosphate reductase beta chain: FG381_01630.
6. dCDP <=> dCTP. ATP + dCDP <=> ADP + dCTP (R02326, EC 2.7.4.6). Catalysed by nucleoside-diphosphate kinase: FG381_05850.
7. New starting compound: UDP <=> dUDP. dUDP + Thioredoxin disulfide + H2O <=> Thioredoxin + UDP (R02018, EC 1.17.4.1). Catalysed by ribonucleoside-diphosphate reductase alpha chain: FG381_01625; ribonucleoside-diphosphate reductase beta chain: FG381_01630.
8. dUDP <=> dUTP. ATP + dUDP <=> ADP + dUTP (R02331, EC 2.7.4.6). Catalysed by nucleoside-diphosphate kinase: FG381_05850.

[Reaction sequence 2]
1. UDP <=> dUDP. Reaction R02018 (FG381_01625, FG381_01630), as in step 7 of reaction sequence 1.
2. dUDP <=> dUTP. Reaction R02331 (FG381_05850), as in step 8 of reaction sequence 1.
3. dUTP => dUMP. dUTP + H2O <=> dUMP + Diphosphate (R02100, EC 3.6.1.23). Catalysed by dUTP diphosphatase: FG381_10170.
4. dUMP => dTMP. dUMP + 5,10-Methylenetetrahydrofolate <=> Dihydrofolate + dTMP (R02101, EC 2.1.1.45). Catalysed by thymidylate synthase: FG381_04875.
5. dTMP => dTDP. ATP + dTMP <=> ADP + dTDP (R02094, EC 2.7.4.9). Catalysed by dTMP kinase: FG381_03690.
6. dTDP <=> dTTP. ATP + dTDP <=> ADP + dTTP (R02093, EC 2.7.4.6). Catalysed by nucleoside-diphosphate kinase: FG381_05850.

[Reaction sequence 3]
1. IMP => Xanthosine 5'-phosphate. IMP + NAD+ + H2O <=> Xanthosine 5'-phosphate + NADH + H+ (R01130, EC 1.1.1.205). Catalysed by IMP dehydrogenase: guaB (FG381_05245).
2. Xanthosine 5'-phosphate => GMP. ATP + Xanthosine 5'-phosphate + Ammonia <=> AMP + Diphosphate + GMP (R01230, EC 6.3.5.2). Catalysed by GMP synthase (glutamine-hydrolysing): guaA (FG381_05250). Alternatively: ATP + Xanthosine 5'-phosphate + L-Glutamine + H2O <=> AMP + Diphosphate + GMP + L-Glutamate (R01231, EC 6.3.5.2). Catalysed by GMP synthase (glutamine-hydrolysing): guaA.
3. GMP <=> GDP. ATP + GMP <=> ADP + GDP (R00332, EC 2.7.4.8). Catalysed by guanylate kinase: FG381_09770.
4. GDP <=> GTP. ATP + GDP <=> ADP + GTP (R00330, EC 2.7.4.6). Catalysed by nucleoside-diphosphate kinase: FG381_05850.

[Reaction sequence 4]
1. UMP <=> UDP. ATP + UMP <=> ADP + UDP (R00158, EC 2.7.4.22). Catalysed by uridylate kinase: FG381_11110.
2. UDP <=> UTP. ATP + UDP <=> ADP + UTP (R00156, EC 2.7.4.6). Catalysed by nucleoside-diphosphate kinase: FG381_05850.
3. UTP => CTP. ATP + UTP + Ammonia <=> ADP + Orthophosphate + CTP (R00571, EC 6.3.4.2). Catalysed by CTP synthase: FG381_10435. Alternatively: ATP + UTP + L-Glutamine + H2O <=> ADP + Orthophosphate + CTP + L-Glutamate (R00573, EC 6.3.4.2). Catalysed by CTP synthase: FG381_10435.
4. CTP <=> CDP. ATP + CDP <=> ADP + CTP (R00570, EC 2.7.4.6). Catalysed by nucleoside-diphosphate kinase: FG381_05850.

[Reaction sequence 5]
1. IMP => N6-(1,2-Dicarboxyethyl)-AMP. GTP + IMP + L-Aspartate <=> GDP + Orthophosphate + N6-(1,2-Dicarboxyethyl)-AMP (R01135, EC 6.3.4.4). Catalysed by adenylosuccinate synthase: FG381_05765.
2. N6-(1,2-Dicarboxyethyl)-AMP => AMP. N6-(1,2-Dicarboxyethyl)-AMP <=> Fumarate + AMP (R01083, EC 4.3.2.2). Catalysed by adenylosuccinate lyase: purB (FG381_06590).
3. AMP <=> ADP. ATP + AMP <=> 2 ADP (R00127, EC 2.7.4.3). Catalysed by adenylate kinase: FG381_10060.
4. ADP <=> ATP. ATP + NDP <=> ADP + Nucleoside triphosphate (R00331, EC 2.7.4.6). Catalysed by nucleoside-diphosphate kinase: FG381_05850.

[Reaction sequence 6 (genes listed for only part of it)]
1. AMP => IMP. Reaction R00181. No gene is listed for this step.
2. IMP => Inosine. IMP + H2O <=> Inosine + Orthophosphate (R01126, EC 3.1.3.5). Catalysed by 5'-nucleotidase: FG381_07940; 5'/3'-nucleotidase: surE (FG381_05880).
3. From the substrate of step 1: AMP => Adenosine. AMP + H2O <=> Adenosine + Orthophosphate (R00183, EC 3.1.3.5). Catalysed by 5'-nucleotidase: FG381_07940; 5'/3'-nucleotidase: surE.
4. Adenosine => Inosine. Adenosine + H2O <=> Inosine + Ammonia (R01560, EC 3.5.4.4). Catalysed by purine-nucleoside/S-methyl-5'-thioadenosine phosphorylase / adenosine deaminase: pgeF (FG381_10645).
5. Inosine <=> Hypoxanthine. Inosine + Orthophosphate <=> Hypoxanthine + alpha-D-Ribose 1-phosphate (R01863, EC 2.4.2.1). Catalysed by purine-nucleoside/S-methyl-5'-thioadenosine phosphorylase / adenosine deaminase: pgeF.
6. Hypoxanthine => Xanthine. Reaction R01768 or R01769. No gene is listed for this step.
7. Xanthine => Urate. Reaction R02103 or R02107. No gene is listed for this step.

[Reaction sequence 7 (genes listed for only part of it)]
1. GMP => Guanosine. GMP + H2O <=> Guanosine + Orthophosphate (R01227, EC 3.1.3.5). Catalysed by 5'-nucleotidase: FG381_07940; 5'/3'-nucleotidase: surE.
2. Guanosine <=> Guanine. Guanosine + Orthophosphate <=> Guanine + alpha-D-Ribose 1-phosphate (R02147, EC 2.4.2.1). Catalysed by purine-nucleoside/S-methyl-5'-thioadenosine phosphorylase / adenosine deaminase: pgeF.
3. Guanine => Xanthine. Reaction R01676. No gene is listed for this step.
4. Xanthine => Urate. Reaction R02103 or R02107. No gene is listed for this step.

[Further reactions]
- Adenine <=> AMP. AMP + Diphosphate <=> Adenine + 5-Phospho-alpha-D-ribose 1-diphosphate (R00190, EC 2.4.2.7). Catalysed by adenine phosphoribosyltransferase: FG381_01525.
- GMP => IMP. IMP + Ammonia + NADP+ <=> GMP + NADPH + H+ (R01134, EC 1.7.1.7). Catalysed by GMP reductase: FG381_08555.
- dGMP => Deoxyguanosine. dGMP + H2O <=> Deoxyguanosine + Orthophosphate (R01968, EC 3.1.3.5). Catalysed by 5'-nucleotidase: FG381_07940; 5'/3'-nucleotidase: surE.
- dGMP <=> dGDP. ATP + dGMP <=> ADP + dGDP (R02090, EC 2.7.4.8). Catalysed by guanylate kinase: FG381_09770.
- Cytosine => Uracil. Cytosine + H2O <=> Uracil + Ammonia (R00974, EC 3.5.4.1). Catalysed by cytosine/creatinine deaminase: FG381_03895.
- Uracil => UMP. UMP + Diphosphate <=> Uracil + 5-Phospho-alpha-D-ribose 1-diphosphate (R00966, EC 2.4.2.9). Catalysed by uracil phosphoribosyltransferase: FG381_06635.
- UMP => Uridine. UMP + H2O <=> Uridine + Orthophosphate (R00963, EC 3.1.3.5). Catalysed by 5'-nucleotidase: FG381_07940; 5'/3'-nucleotidase: surE.
- Uridine => Uracil. Uridine + H2O <=> Uracil + D-Ribose (R01080, EC 3.2.2.3). Catalysed by inosine/uridine nucleosidase: FG381_03520.
- CMP => Cytidine. CMP + H2O <=> Cytidine + Orthophosphate (R00511, EC 3.1.3.5). Catalysed by 5'-nucleotidase: FG381_07940; 5'/3'-nucleotidase: surE.
- CMP <=> CDP. ATP + CMP <=> ADP + CDP (R00512, EC 2.7.4.25). Catalysed by CMP/dCMP kinase: FG381_06400.
- dCMP => dUMP. dCMP + H2O <=> dUMP + Ammonia (R01663, EC 3.5.4.12). Catalysed by dCMP deaminase: FG381_03875.
- dUMP => dUDP. ATP + dUMP <=> ADP + dUDP (R02098, EC 2.7.4.9). Catalysed by dTMP kinase: FG381_03690.
- dUMP => Deoxyuridine. dUMP + H2O <=> Deoxyuridine + Orthophosphate (R02102, EC 3.1.3.5). Catalysed by 5'-nucleotidase: FG381_07940; 5'/3'-nucleotidase: surE.
- dCMP => Deoxycytidine. dCMP + H2O <=> Deoxycytidine + Orthophosphate (R01664, EC 3.1.3.5). Catalysed by 5'-nucleotidase: FG381_07940; 5'/3'-nucleotidase: surE.
- dCMP <=> dCDP. ATP + dCMP <=> ADP + dCDP (R01665, EC 2.7.4.25). Catalysed by CMP/dCMP kinase: FG381_06400.
- dTMP => Thymidine. dTMP + H2O <=> Thymidine + Orthophosphate (R01569, EC 3.1.3.5). Catalysed by 5'-nucleotidase: FG381_07940; 5'/3'-nucleotidase: surE.
- dTTP => dTMP. dTTP + H2O <=> dTMP + Diphosphate (R11323, EC 3.6.1.-). Catalysed by nucleoside triphosphate pyrophosphatase: FG381_06670.
- Inosine => Hypoxanthine. Inosine + H2O <=> Hypoxanthine + D-Ribose (R01770, EC 3.2.2.2). Catalysed by inosine/uridine nucleosidase: FG381_03520.
- Adenosine <=> AMP. ATP + Adenosine <=> ADP + AMP (R00185, EC 2.7.1.20). Catalysed by adenosine kinase: FG381_09285.
- Adenosine <=> Adenine. Adenosine + Orthophosphate <=> Adenine + alpha-D-Ribose 1-phosphate (R01561, EC 2.4.2.1). Catalysed by purine-nucleoside/S-methyl-5'-thioadenosine phosphorylase / adenosine deaminase: pgeF.
- Xanthosine 5'-phosphate => Xanthosine. Xanthosine 5'-phosphate + H2O <=> Xanthosine + Orthophosphate (R02719, EC 3.1.3.5). Catalysed by 5'-nucleotidase: FG381_07940; 5'/3'-nucleotidase: surE.
- ATP => dATP. ATP + Formate <=> dATP + CO2 + H2O (R11634, EC 1.1.98.6). Catalysed by ribonucleoside-triphosphate reductase (formate): nrdD (FG381_01320), FG381_05230.
- GTP => dGTP. GTP + Formate <=> dGTP + CO2 + H2O (R11633, EC 1.1.98.6). Catalysed by ribonucleoside-triphosphate reductase (formate): nrdD, FG381_05230.
- UTP => UMP. UTP + H2O <=> UMP + Diphosphate (R00662, EC 3.6.1.-). Catalysed by nucleoside triphosphate pyrophosphatase: FG381_06670.
- UTP => dUTP. UTP + Formate <=> dUTP + CO2 + H2O (R11635, EC 1.1.98.6). Catalysed by ribonucleoside-triphosphate reductase (formate): nrdD, FG381_05230.
- CTP => CMP. CTP + H2O <=> CMP + Diphosphate (R00515, EC 3.6.1.-). Catalysed by nucleoside triphosphate pyrophosphatase: FG381_06670.
- CTP => dCTP. CTP + Formate <=> dCTP + CO2 + H2O (R11636, EC 1.1.98.6). Catalysed by ribonucleoside-triphosphate reductase (formate): nrdD, FG381_05230.
- XTP => Xanthosine 5'-phosphate. XTP + H2O <=> Xanthosine 5'-phosphate + Diphosphate (R02720, EC 3.6.1.66). Catalysed by XTP/dITP diphosphohydrolase: rdgB (FG381_09785).
- dIDP <=> dITP. ATP + dIDP <=> ADP + dITP (R03530, EC 2.7.4.6). Catalysed by nucleoside-diphosphate kinase: FG381_05850.
- dITP => 2'-Deoxyinosine 5'-phosphate. dITP + H2O <=> 2'-Deoxyinosine 5'-phosphate + Diphosphate (R03531, EC 3.6.1.66). Catalysed by XTP/dITP diphosphohydrolase: rdgB.
- 2'-Deoxyinosine 5'-phosphate => Deoxyinosine. 2'-Deoxyinosine 5'-phosphate + H2O <=> Deoxyinosine + Orthophosphate (R12958, EC 3.1.3.5). Catalysed by 5'-nucleotidase: FG381_07940; 5'/3'-nucleotidase: surE.
- IDP <=> ITP. ATP + IDP <=> ADP + ITP (R00722, EC 2.7.4.6). Catalysed by nucleoside-diphosphate kinase: FG381_05850.
- dAMP <=> dADP. ATP + dAMP <=> ADP + dADP (R01547, EC 2.7.4.3). Catalysed by adenylate kinase: FG381_10060.
- dAMP => Deoxyadenosine. dAMP + H2O <=> Deoxyadenosine + Orthophosphate (R02088, EC 3.1.3.5). Catalysed by 5'-nucleotidase: FG381_07940; 5'/3'-nucleotidase: surE.

This pathway is Nucleotide metabolism - Sutterella faecalis.
KEGG pathway sutk01232
Class: Pathway map

[Modules complete in this genome]
- Adenine ribonucleotide biosynthesis, IMP => ADP,ATP (M00049)
- Guanine ribonucleotide biosynthesis, IMP => GDP,GTP (M00050)
- Pyrimidine ribonucleotide biosynthesis, UMP => UDP/UTP,CDP/CTP (M00052)
- Deoxyribonucleotide biosynthesis, ADP/GDP/CDP/UDP => dATP/dGTP/dCTP/dUTP (M00053)
- Pyrimidine deoxyribonucleotide biosynthesis, UDP => dTTP (M00938)
